One subsystem of Path2Models BMID000000140570, a genome-scale metabolic model of Sphingobium japonicum (strain NBRC 101211 / UT26S): 9 reactions and 8 genes.
The model assigns no subsystems; reactions are grouped by the KEGG pathway of their KEGG reaction, so a group may be only a fragment of its pathway. Arrows are two-way because the pipeline did not curate directions.

- 4-hydroxycinnamyl alcohol <-> p-hydroxyphenyl lignin in the intracellular. Donor:hydrogen-peroxide oxidoreductase (EC 1.11.1.21, 1.11.1.7), encoded by SJA_C2_05770.
- coniferol <-> guaiacyl lignin in the intracellular. Donor:hydrogen-peroxide oxidoreductase (EC 1.11.1.21, 1.11.1.7), encoded by SJA_C2_05770.
- sinapyl alcohol <-> syringal lignin in the intracellular. Donor:hydrogen-peroxide oxidoreductase (EC 1.11.1.21, 1.11.1.7), encoded by SJA_C2_05770.
- H2O + cis-beta-D-glucosyl-2-hydroxycinnamate <-> cis-2-coumarate + D-glucopyranose in the intracellular. beta-D-Glucosyl-2-coumarinate glucohydrolase (EC 3.2.1.21), encoded by SJA_C1_08060 or SJA_C2_02260 or SJA_C2_02490 or SJA_C2_02500 or SJA_C2_03450 or SJA_C2_03460.
- H2O + coumarin <-> H(+) + cis-2-coumarate in the intracellular. R04999, no gene assigned.
- sinapate + CoA + ATP <-> diphosphate(3-) + AMP + sinapoyl-CoA(4-) in the intracellular. Sinapate:CoA ligase (AMP-forming) (EC 6.2.1.12), encoded by MetaCyc_GHEL_153_MONOMER.
- diphosphate(3-) + AMP + caffeoyl-CoA <-> CoA + ATP + trans-caffeate in the intracellular. Caffeate:CoA ligase (AMP-forming) (EC 6.2.1.12), encoded by MetaCyc_GHEL_153_MONOMER.
- diphosphate(3-) + AMP + 5-hydroxy-feruloyl-CoA <-> CoA + ATP + 5-hydroxyferulate in the intracellular. 4-coumarate:CoA ligase (AMP-forming) (EC 6.2.1.12), encoded by MetaCyc_GHEL_153_MONOMER.
- diphosphate(3-) + AMP + 4-coumaroyl-CoA <-> CoA + ATP + trans-4-coumarate in the intracellular. 4-Coumarate:CoA ligase (AMP-forming) (EC 6.2.1.12), encoded by MetaCyc_GHEL_153_MONOMER.

Genes: SJA_C2_05770, SJA_C1_08060, SJA_C2_02260, SJA_C2_02490, SJA_C2_02500, SJA_C2_03450, SJA_C2_03460, MetaCyc_GHEL_153_MONOMER

Subsystem: Phenylpropanoid biosynthesis